Path2Models BMID000000142528: Thiamine metabolism
Organism: Streptococcus suis (strain JS14)
9 reactions and 8 genes.
The model assigns no subsystems; reactions are grouped by the KEGG pathway of their KEGG reaction, so a group may be only a fragment of its pathway. Arrows are two-way because the pipeline did not curate directions.

1. ATP:thiamine-diphosphate phosphotransferase (MNXR55955_i), EC 2.7.4.15, 2.7.6.2
   Thiamin triphosphate + ADP <=> ATP + Thiamine diphosphate  (intracellular)
   Genes: SSUJS14_1953

2. ATP:thiamine diphosphotransferase (MNXR59170_i), EC 2.7.6.2
   H(+) + AMP + Thiamine diphosphate <=> ATP + Thiamine  (intracellular)
   Genes: SSUJS14_1953

3. Thiamin-triphosphate phosphohydrolase (MNXR55944_i), EC 3.6.1.28
   Thiamin triphosphate + H2O <=> H(+) + Thiamine diphosphate + phosphate  (intracellular)
   Genes: SSUJS14_1953

4. L-cysteine:[ThiI] sulfurtransferase (MNXR48815_i), EC 2.8.1.7
   L-cysteine zwitterion + [Enzyme]-cysteine <=> L-alanine zwitterion + [Enzyme]-S-sulfanylcysteine  (intracellular)
   Genes: SSUJS14_0861 or SSUJS14_1044 or SSUJS14_1832

5. R07461 (MNXR17315_i)
   [Enzyme]-S-sulfanylcysteine + C15813 <=> C15814  (intracellular)
   Genes: SSUJS14_0862

6. ATP:4-methyl-5-(2-hydroxyethyl)-thiazole 2-phosphotransferase (MNXR2946_i), EC 2.7.1.50
   H(+) + ADP + 4-methyl-5-(2-phosphonatooxyethyl)thiazole(2-) <=> ATP + 5-(2-hydroxyethyl)-4-methylthiazole  (intracellular)
   Genes: SSUJS14_0822

7. ATP:4-amino-2-methyl-5-phosphomethylpyrimidine phosphotransferase (MNXR55840_i), EC 2.7.4.7
   2-Methyl-4-amino-5-hydroxymethylpyrimidine diphosphate + ADP <=> ATP + 4-amino-2-methyl-5-phosphonatomethylpyrimidine(2-)  (intracellular)
   Genes: SSUJS14_0821

8. ATP:4-amino-5-hydroxymethyl-2-methylpyrimidine 5-phosphotransferase (MNXR2985_i), EC 2.7.1.49
   H(+) + ADP + 4-amino-2-methyl-5-phosphonatomethylpyrimidine(2-) <=> ATP + 4-amino-5-hydroxymethyl-2-methylpyrimidine  (intracellular)
   Genes: SSUJS14_0821

9. 2-methyl-4-amino-5-hydroxymethylpyrimidine-diphosphate:4-methyl-5-(2-phosphoethyl)-thiazole 2-methyl-4-aminopyridine-5-methenyltransferase (MNXR55960_i), EC 2.5.1.3
   H(+) + 2-Methyl-4-amino-5-hydroxymethylpyrimidine diphosphate + 4-methyl-5-(2-phosphonatooxyethyl)thiazole(2-) <=> diphosphate(3-) + thiamine(1+) monophosphate(2-)  (intracellular)
   Genes: SSUJS14_0823